One subsystem of 1203593.0 (lanl/friendlyNets), a genome-scale metabolic model of Veillonella sp. HPA0037: 11 reactions and 11 genes.
The model file names no subsystems; reactions are grouped by the subsystem or pathway that their identifiers have in BiGG, VMH, KEGG or MetaCyc, so a group may be only a fragment of its pathway.

reaction | equation | compartment | EC | gene rule | PMID
ATP:D-ribose 5-phosphotransferase | D-Ribose + ATP => ADP + H+ + ribose-5-phosphate | cytosol | 2.7.1.15 | EPD79453.1 or EPD79646.1 | -
D-ribose-5-phosphate aldose-ketose-isomerase | ribose-5-phosphate <=> D-Ribulose5-phosphate | cytosol | 5.3.1.6 | EPD80360.1 | -
D-Ribulose-5-phosphate 3-epimerase | D-Ribulose5-phosphate <=> D-Xylulose5-phosphate | cytosol | 5.1.3.1 | EPD80120.1 | -
Sedoheptulose-7-phosphate:D-glyceraldehyde-3-phosphate glycolaldehyde transferase | Glyceraldehyde3-phosphate + Sedoheptulose7-phosphate <=> ribose-5-phosphate + D-Xylulose5-phosphate | cytosol | 2.2.1.1 | EPD80071.1 or EPD80070.1 | -
ATP:D-ribose-5-phosphate diphosphotransferase | ATP + ribose-5-phosphate <=> AMP + H+ + PRPP | cytosol | 2.7.6.1 | EPD79874.1 | -
D-Ribose 1,5-phosphomutase | Ribose 1-phosphate <=> ribose-5-phosphate | cytosol | 5.4.2.2, 5.4.2.7 | EPD80041.1 | -
6-Phospho-D-glucono-1,5-lactone lactonohydrolase | 6-phospho-D-glucono-1-5-lactone + H2O => 6-Phospho-D-gluconate + H+ | cytosol | 3.1.1.31 | EPD77648.1 | -
2-Deoxy-D-ribose 1-phosphate 1,5-phosphomutase | deoxyribose-1-phosphate <=> deoxyribose-5-phosphate | cytosol | 5.4.2.7 | EPD80041.1 | -
2-deoxy-D-ribose-5-phosphate acetaldehyde-lyase (D-glyceraldehyde-3-phosphate-forming) | deoxyribose-5-phosphate <=> Acetaldehyde + Glyceraldehyde3-phosphate | cytosol | 4.1.2.4 | EPD79249.1 | -
sedoheptulose-7-phosphate:D-glyceraldehyde-3-phosphate glyceronetransferase | Glyceraldehyde3-phosphate + Sedoheptulose7-phosphate <=> D-fructose-6-phosphate + D-Erythrose4-phosphate | cytosol | 2.2.1.2 | EPD77204.1 | -
Deoxyribokinase | ADP + H+ + deoxyribose-5-phosphate <=> Thyminose + ATP | cytosol | 2.7.1.15 | EPD79453.1 or EPD79646.1 | -

Genes: EPD80360.1, EPD79453.1, EPD79646.1, EPD80120.1, EPD77648.1, EPD77204.1, EPD80041.1, EPD79249.1, EPD79874.1, EPD80071.1, EPD80070.1

Subsystem: Pentose phosphate pathway